Pyrimidine metabolism in Burkholderia pseudomallei K96243
Subsystem of Burkholderia pseudomallei K96243 (ModelSEED/ProjectNotebooks), a genome-scale metabolic model of Burkholderia pseudomallei K96243. It holds 39 reactions and 37 genes.
The model file names no subsystems; reactions are grouped by the subsystem or pathway that their identifiers have in BiGG, VMH, KEGG or MetaCyc, so a group may be only a fragment of its pathway.

reaction | equation | compartment | EC | gene rule | PMID
rxn01800: Deoxycytidine aminohydrolase | H+ + Deoxycytidine + H2O -> Deoxyuridine + NH3 | cytosol | 3.5.4.14, 3.5.4.5 | peg_2008 | -
rxn01799: deoxyuridine:orthophosphate 2-deoxy-D-ribosyltransferase | H+ + Deoxyuridine + Phosphate <-> deoxyribose-1-phosphate + Uracil | cytosol | 2.4.2.1, 2.4.2.23, 2.4.2.3 | peg_1822 | -
rxn00711: UMP:pyrophosphate phosphoribosyltransferase | Uracil + PRPP -> PPi + UMP | cytosol | 2.4.2.9 | peg_4894 | -
rxn00119: ATP:nucleoside-phosphate phosphotransferase | UMP + ATP <-> ADP + UDP | cytosol | 2.7.4.14, 2.7.4.22, 2.7.4.4 | peg_4476 | -
rxn00776: Uracil hydro-lyase (adding D-ribose 5-phosphate) | ribose-5-phosphate + Uracil <-> H2O + Pseudouridine 5'-phosphate | cytosol | 3.2.-.-, 4.2.1.70 | peg_3303 or peg_3684 or peg_4969 or peg_4384 or peg_1749 or peg_3238 or peg_3679 | -
rxn01146: Thymidine:orthophosphate deoxyribosyltransferase | H+ + Phosphate + Thymidine <-> Thymine + deoxyribose-1-phosphate | cytosol | 2.4.2.2, 2.4.2.4 | peg_2009 | -
rxn00717: Cytosine aminohydrolase | H+ + Cytosine + H2O -> Uracil + NH3 | cytosol | 3.5.4.1 | peg_313 | -
rxn00707: ITP:cytidine 5'-phosphotransferase | ITP + Cytidine <-> IDP + CMP | cytosol | 2.7.1.48 | peg_4862 | -
rxn01025: 5-Methylcytosine aminohydrolase | H+ + 5-Methylcytosine + H2O -> Thymine + NH3 | cytosol | 3.5.4.1 | peg_313 | -
rxn00117: ATP:nucleoside-diphosphate phosphatransferase | UDP + ATP <-> UTP + ADP | cytosol | 2.7.4.6 | peg_4362 | -
rxn05236: Ribonucleotide reductase: UTP | UTP + trdrd -> trdox + dUTP + H2O | cytosol | 1.17.4.2 | peg_4329 | -
rxn01678: ATP:nucleoside-diphosphate phosphatransferase | dUDP + ATP <-> dUTP + ADP | cytosol | 2.7.4.6 | peg_4362 | -
rxn01519: dUTP nucleotidohydrolase | dUTP + H2O -> dUMP + PPi | cytosol | 3.6.1.19, 3.6.1.23 | peg_3247 | -
rxn01520: 5,10-Methylenetetrahydrofolate:dUMP C-methyltransferase | dUMP + 5-10-Methylenetetrahydrofolate -> dTMP + Dihydrofolate | cytosol | 2.1.1.45 | peg_1146 or peg_4992 | -
rxn01513: ATP:dTMP phosphotransferase | dTMP + ATP <-> dTDP + ADP | cytosol | 2.7.4.12, 2.7.4.13, 2.7.4.9 | peg_4156 | -
rxn01512: ATP:nucleoside-diphosphate phosphatransferase | dTDP + ATP <-> TTP + ADP | cytosol | 2.7.4.6 | peg_4362 | -
rxn01521: 5'-nucleotidase (dUMP) | dUMP + H2O -> H+ + Deoxyuridine + Phosphate | cytosol | 3.1.3.5 | peg_4354 | -
rxn01517: ATP:dTMP phosphotransferase | dUMP + ATP <-> dUDP + ADP | cytosol | 2.7.4.4, 2.7.4.9 | peg_4476 | -
rxn05289: TRDR | trdox + H+ + NADPH <-> NADP + trdrd | cytosol | 1.6.4.5, 1.8.1.9 | peg_4126 or peg_823 | -
rxn06075: 2'-Deoxyuridine 5'-diphosphate:oxidized-thioredoxin | trdrd + UDP -> trdox + dUDP + H2O | cytosol | 1.17.4.1 | peg_5552 and peg_5551 | -
rxn06076: 2'-Deoxycytidine diphosphate:oxidized-thioredoxin 2'-oxidoreductase | CDP + trdrd -> trdox + dCDP + H2O | cytosol | 1.17.4.1 | peg_5552 and peg_5551 | -
rxn01673: ATP:nucleoside-diphosphate phosphatransferase | dCDP + ATP <-> dCTP + ADP | cytosol | 2.7.4.6 | peg_4362 | -
rxn01672: dCTP aminohydrolase | H+ + dCTP + H2O -> dUTP + NH3 | cytosol | 3.5.4.13 | peg_3090 | -
rxn01219: ATP:CMP phosphotransferase | dCMP + ATP <-> dCDP + ADP | cytosol | 2.7.4.14, 2.7.4.25 | peg_4862 | -
rxn05235: Ribonucleotide reductase: CTP | CTP + trdrd -> trdox + dCTP + H2O | cytosol | 1.17.4.2 | peg_4329 | -
rxn00410: UTP:ammonia ligase(ADP-forming) | UTP + ATP + NH3 <-> 2 H+ + CTP + Phosphate + ADP | cytosol | 6.3.4.2 | peg_4575 | -
rxn00407: CTP aminohydrolase | H+ + CTP + H2O -> UTP + NH3 | cytosol | 3.5.4.13 | peg_3090 | -
rxn00412: UTP:ammonia ligase(ADP-forming) | L-Glutamine + UTP + ATP + H2O -> 2 H+ + CTP + Phosphate + L-Glutamate + ADP | cytosol | 6.3.4.2 | peg_4575 | -
rxn00409: ATP:nucleoside-diphosphate phosphatransferase | CDP + ATP <-> CTP + ADP | cytosol | 2.7.4.6 | peg_4362 | -
rxn02522: 2',3'-Cyclic UMP 3'-nucleotidohydrolase | 2',3'-Cyclic UMP + H2O -> 3'-UMP | cytosol | 3.1.4.16 | peg_2995 | -
rxn02762: 2',3'-Cyclic CMP 3'-nucleotidohydrolase | 2',3'-Cyclic CMP + H2O -> 3'-CMP | cytosol | 3.1.4.16 | peg_2995 | -
rxn01465: (S)-Dihydroorotate amidohydrolase | S-Dihydroorotate + H2O <-> H+ + N-Carbamoyl-L-aspartate | cytosol | 3.5.2.3 | peg_4892 or peg_5229 | -
rxn00364: ATP:CMP phosphotransferase | ATP + CMP <-> CDP + ADP | cytosol | 2.7.4.14, 2.7.4.25 | peg_4862 | -
rxn00414: Carbon-dioxide:L-glutamine amido-ligase (ADP-forming, | H2CO3 + L-Glutamine + 2 ATP + H2O -> H+ + Phosphate + L-Glutamate + 2 ADP + Carbamoylphosphate | cytosol | 6.3.5.5 | peg_3885 and peg_3887 | -
rxn01018: Carbamoyl-phosphate:L-aspartate carbamoyltransferase | L-Aspartate + Carbamoylphosphate -> 2 H+ + Phosphate + N-Carbamoyl-L-aspartate | cytosol | 2.1.3.2 | peg_1087 or peg_4893 | -
rxn01360: (S)-Dihydroorotate:oxygen oxidoreductase | S-Dihydroorotate + O2 -> H2O2 + Orotate | cytosol | 1.3.3.1, 1.3.98.1 | peg_4003 | -
rxn01362: Orotidine-5'-phosphate:pyrophosphate phosphoribosyltransferase | Orotate + PRPP -> PPi + Orotidylic acid | cytosol | 2.4.2.10 | peg_5593 | -
rxn00710: Orotidine-5'-phosphate carboxy-lyase | H+ + Orotidylic acid -> CO2 + UMP | cytosol | 4.1.1.23 | peg_5446 | -
rxn01368: Cytidine aminohydrolase | H+ + Cytidine + H2O -> NH3 + Uridine | cytosol | 3.5.4.5 | peg_2008 | -

Genes: peg_2008, peg_4894, peg_5446, peg_313, peg_4862, peg_5552, peg_5551, peg_3303, peg_3684, peg_4969, peg_4384, peg_1749, peg_3238, peg_3679, peg_1087, peg_4893, peg_4362, peg_4476, peg_2995, peg_3090, peg_4892, peg_5229, peg_4126, peg_823, peg_4329, peg_1146, peg_4992, peg_4354, peg_4156, peg_3247, peg_4575, peg_3885, peg_3887, peg_5593, peg_4003, peg_2009, peg_1822